Diaphorobacter-nitroreducens (paromita98/RECONSTRUCTION-OF-GENOME-SCALE-METABOLIC-MODEL): 10-trans-heptadecenoyl-CoA degradation (MFE-dependent, yeast)
Organism: Diaphorobacter nitroreducens
19 reactions and 2 genes.

reaction | equation | compartment | EC | gene rule | PMID
rxn00598_c0: Succinyl-CoA:acetyl-CoA C-acyltransferase | CoA + 3-Oxoadipyl-CoA => Acetyl-CoA + Succinyl-CoA | cytosol | 2.3.1.9, 2.3.1.16 | NZ_CP016278_1_1199735_1200904 or NZ_CP016278_1_824498_825670 | -
rxn00676_c0: acetyl-CoA:propanoyl-CoA 2-C-acetyltransferase | Acetyl-CoA + Propionyl-CoA <=> CoA + 2-Methylacetoacetyl-CoA | cytosol | 2.3.1.9, 2.3.1.16 | NZ_CP016278_1_1199735_1200904 or NZ_CP016278_1_824498_825670 | -
rxn00874_c0: butanoyl-CoA:acetyl-CoA C-butanoyltransferase | Acetyl-CoA + Butyryl-CoA <=> CoA + 3-Oxohexanoyl-CoA | cytosol | 2.3.1.9, 2.3.1.16 | NZ_CP016278_1_1199735_1200904 or NZ_CP016278_1_824498_825670 | -
rxn02680_c0: Octanoyl-CoA:acetyl-CoA C-acyltransferase | Acetyl-CoA + Octanoyl-CoA <=> CoA + 3-Oxodecanoyl-CoA | cytosol | 2.3.1.9, 2.3.1.16 | NZ_CP016278_1_1199735_1200904 or NZ_CP016278_1_824498_825670 | -
rxn02804_c0: myristoyl-CoA:acetylCoA C-myristoyltransferase | Acetyl-CoA + Myristoyl-CoA <=> CoA + 3-Oxopalmitoyl-CoA | cytosol | 2.3.1.9, 2.3.1.16 | NZ_CP016278_1_1199735_1200904 or NZ_CP016278_1_824498_825670 | -
rxn03243_c0: Decanoyl-CoA:acetyl-CoA C-acyltransferase | Acetyl-CoA + Decanoyl-CoA <=> CoA + 3-Oxododecanoyl-CoA | cytosol | 2.3.1.9, 2.3.1.16 | NZ_CP016278_1_1199735_1200904 or NZ_CP016278_1_824498_825670 | -
rxn03248_c0: Hexanoyl-CoA:acetyl-CoA C-acyltransferase | Acetyl-CoA + Hexanoyl-CoA <=> CoA + 3-Oxooctanoyl-CoA | cytosol | 2.3.1.9, 2.3.1.16 | NZ_CP016278_1_1199735_1200904 or NZ_CP016278_1_824498_825670 | -
rxn03796_c0: rxn03796 | CoA + Benzoyl acetyl-CoA <=> H+ + Acetyl-CoA + Benzoyl-CoA | cytosol | 2.3.1.9, 2.3.1.16 | NZ_CP016278_1_1199735_1200904 or NZ_CP016278_1_824498_825670 | -
rxn05831_c0: Acyl-CoA:acetyl-CoA C-acyltransferase | Acetyl-CoA + Acyl-CoA <=> CoA + 3-Oxoacyl-CoA | cytosol | 2.3.1.9, 2.3.1.16 | NZ_CP016278_1_1199735_1200904 or NZ_CP016278_1_824498_825670 | -
rxn06510_c0: Lauroyl-CoA:acetyl-CoA C-acyltransferase | Acetyl-CoA + Lauroyl-CoA <=> CoA + 3-Oxotetradecanoyl-CoA | cytosol | 2.3.1.9, 2.3.1.16 | NZ_CP016278_1_1199735_1200904 or NZ_CP016278_1_824498_825670 | -
rxn07681_c0: rxn07681 | Acetyl-CoA + OPC6-CoA <=> CoA + 3-Oxo-OPC8-CoA | cytosol | 2.3.1.9, 2.3.1.16 | NZ_CP016278_1_1199735_1200904 or NZ_CP016278_1_824498_825670 | -
rxn07685_c0: rxn07685 | Acetyl-CoA + OPC4-CoA <=> CoA + 3-Oxo-OPC6-CoA | cytosol | 2.3.1.9, 2.3.1.16 | NZ_CP016278_1_1199735_1200904 or NZ_CP016278_1_824498_825670 | -
rxn07689_c0: rxn07689 | Acetyl-CoA + (+)-7-Isojasmonic acid CoA <=> CoA + 3-Oxo-OPC4-CoA | cytosol | 2.3.1.9, 2.3.1.16 | NZ_CP016278_1_1199735_1200904 or NZ_CP016278_1_824498_825670 | -
rxn07727_c0: rxn07727 | Acetyl-CoA + (4Z,7Z,10Z,13Z,16Z,19Z)-Docosahexaenoyl-CoA <=> CoA + (6Z,9Z,12Z,15Z,18Z,21Z)-3-Oxotetracosahexa-6,9,12,15,18,21-enoyl-CoA | cytosol | 2.3.1.9, 2.3.1.16 | NZ_CP016278_1_1199735_1200904 or NZ_CP016278_1_824498_825670 | -
rxn07743_c0: rxn07743 | Acetyl-CoA + (4Z,7Z,10Z,13Z,16Z)-Docosapentaenoyl-CoA <=> CoA + (6Z,9Z,12Z,15Z,18Z)-3-Oxotetracosapenta-6,9,12,15,18-enoyl-CoA | cytosol | 2.3.1.9, 2.3.1.16 | NZ_CP016278_1_1199735_1200904 or NZ_CP016278_1_824498_825670 | -
rxn07880_c0: 7-methyl-3-oxo-6-octenoyl-CoA:acetyl-CoA C-acyltransferase | CoA + 7-Methyl-3-oxo-6-octenoyl-CoA <=> Acetyl-CoA + 5-Methylhex-4-enoyl-CoA | cytosol | 2.3.1.9, 2.3.1.16 | NZ_CP016278_1_1199735_1200904 or NZ_CP016278_1_824498_825670 | -
rxn07884_c0: 3-methylcrotonyl-CoA:acetyl-CoA C-acyltransferase | CoA + 5-Methyl-3-oxo-4-hexenoyl-CoA <=> H+ + Acetyl-CoA + Dimethylacryloyl-CoA | cytosol | 2.3.1.9, 2.3.1.16 | NZ_CP016278_1_1199735_1200904 or NZ_CP016278_1_824498_825670 | -
rxn03288_c0: acetyl-CoA C-acyltransferase, putative / 3-ketoacyl-CoA thiolase, putative | CoA + 3alpha,7alpha-Dihydroxy-5beta-24-oxocholestanoyl-CoA => Propionyl-CoA + Chenodeoxyglycocholoyl-CoA | cytosol | 2.3.1.9, 2.3.1.16 | NZ_CP016278_1_1199735_1200904 or NZ_CP016278_1_824498_825670 | -
rxn08767_c0: 3-ketoacyl-CoA thiolase | CoA + 3-Oxostearoyl-CoA => H+ + Acetyl-CoA + Palmitoyl-CoA | cytosol | 2.3.1.9, 2.3.1.16 | NZ_CP016278_1_1199735_1200904 or NZ_CP016278_1_824498_825670 | -